One subsystem of AGORA 1.03 Lactobacillus mucosae LM1, a genome-scale metabolic model of Lactobacillus mucosae LM1: 22 reactions and 23 genes.

1. Deoxyribokinase, EC 2.7.1.15
   ATP + 2-deoxy-D-ribose → 2-deoxy-D-ribose 5-phosphate(2-) + ADP + proton  (cytosol)
   Genes: g.24465.CDS.1838

2. 2-Deoxy-D-ribose-5-phosphate acetaldehyde-lyase
   2-deoxy-D-ribose 5-phosphate(2-) ⇌ acetaldehyde + Glyceraldehyde 3-phosphate  (cytosol)
   Genes: g.24465.CDS.62

3. Transaldolase, EC 2.2.1.2
   Glyceraldehyde 3-phosphate + Sedoheptulose 7-phosphate ⇌ D-Erythrose 4-phosphate + D-Fructose 6-phosphate  (cytosol)
   Genes: 1130798.3.peg.1128

4. Transketolase, EC 2.2.1.1
   D-Erythrose 4-phosphate + D-xylulose 5-phosphate(2-) ⇌ D-Fructose 6-phosphate + Glyceraldehyde 3-phosphate  (cytosol)
   Genes: 1130798.3.peg.1127

5. Transketolase, EC 2.2.1.1
   alpha-D-Ribose 5-phosphate + D-xylulose 5-phosphate(2-) ⇌ Glyceraldehyde 3-phosphate + Sedoheptulose 7-phosphate  (cytosol)
   Genes: 1130798.3.peg.1127

6. ATPSedoheptulose 7-phosphate 1-phosphotransferase, EC 2.7.1, 2.7.1.11
   ATP + Sedoheptulose 7-phosphate → ADP + proton + Sedoheptulose 1,7-bisphosphate  (cytosol)
   Genes: g.24465.CDS.328 or g.24465.CDS.1140 or g.24465.CDS.1872

7. 2-Deoxy-D-Ribose 1-Phosphate 1, 5-Phosphomutase Ec:5.4.2.7
   2-Deoxy-D-ribose 1-phosphate ⇌ 2-deoxy-D-ribose 5-phosphate(2-)  (cytosol)
   Genes: g.24465.CDS.181

8. beta-D-Glucose-6-phosphateNADP+ 1-oxoreductase, EC 1.1.1.363, 1.1.1.49
   beta-D-glucose 6-phosphate + Nicotinamide adenine dinucleotide phosphate ⇌ 6-phospho-D-glucono-1,5-lactone + proton + Nicotinamide adenine dinucleotide phosphate - reduced  (cytosol)
   Genes: 1130798.3.peg.1670

9. Glucose 6-Phosphate Dehydrogenase, EC 1.1.1.363, 1.1.1.49
   D-Glucose 6-phosphate + Nicotinamide adenine dinucleotide phosphate ⇌ 6-phospho-D-glucono-1,5-lactone + proton + Nicotinamide adenine dinucleotide phosphate - reduced  (cytosol)
   Genes: 1130798.3.peg.1670

10. 6-Phosphogluconolactonase, EC 3.1.1.31
   6-phospho-D-glucono-1,5-lactone + Water → 6-Phospho-D-gluconate + proton  (cytosol)
   Genes: 1130798.3.peg.570

11. Phosphogluconate Dehydrogenase, EC 1.1.1.351, 1.1.1.44
   6-Phospho-D-gluconate + Nicotinamide adenine dinucleotide phosphate → carbon dioxide + Nicotinamide adenine dinucleotide phosphate - reduced + D-ribulose 5-phosphate(2-)  (cytosol)
   Genes: 1130798.3.peg.1671

12. Ribulose 5-Phosphate 3-Epimerase, EC 5.1.3.1
   D-ribulose 5-phosphate(2-) ⇌ D-xylulose 5-phosphate(2-)  (cytosol)
   Genes: g.24465.CDS.826 or g.24465.CDS.180

13. D-Xylulose 5-phosphate D-glyceraldehyde-3-phosphate-lyase
   hydrogenphosphate + D-xylulose 5-phosphate(2-) → Acetyl phosphate + Glyceraldehyde 3-phosphate + Water  (cytosol)
   Genes: g.24465.CDS.1222

14. Ribose-5-Phosphate Isomerase, EC 5.3.1.6
   alpha-D-Ribose 5-phosphate ⇌ D-ribulose 5-phosphate(2-)  (cytosol)
   Genes: 1130798.3.peg.1368

15. phosphogluconate dehydrogenase, NAD-dependent
   6-Phospho-D-gluconate + Nicotinamide adenine dinucleotide → carbon dioxide + Nicotinamide adenine dinucleotide - reduced + D-ribulose 5-phosphate(2-)  (cytosol)
   Genes: g.24465.CDS.1120

16. gluconokinase, EC 2.7.1.12
   ATP + D-gluconate → 6-Phospho-D-gluconate + ADP + proton  (cytosol)
   Genes: g.24465.CDS.270 or g.24465.CDS.270

17. Phosphopentomutase, EC 5.4.2, 5.4.2.2, 5.4.2.7
   alpha-D-Ribose 1-phosphate ⇌ alpha-D-Ribose 5-phosphate  (cytosol)
   Genes: g.24465.CDS.181 or g.24465.CDS.417

18. Phosphoribosylpyrophosphate Synthetase, EC 2.7.6.1
   ATP + alpha-D-Ribose 5-phosphate ⇌ AMP + proton + 5-Phospho-alpha-D-ribose 1-diphosphate  (cytosol)
   Genes: g.24465.CDS.399 or g.24465.CDS.327

19. Ribokinase, EC 2.7.1.15
   ATP + D-ribose → ADP + proton + alpha-D-Ribose 5-phosphate  (cytosol)
   Genes: g.24465.CDS.1838

20. D-Ribulokinase
   ATP + D-ribulose → ADP + proton + D-ribulose 5-phosphate(2-)  (cytosol)
   Genes: g.24465.CDS.1173 or g.24465.CDS.172

21. L-ribulokinase (L-ribulose), EC 2.7.1.16
   ATP + L-Ribulose → ADP + proton + L-Ribulose 5-phosphate  (cytosol)
   Genes: g.24465.CDS.1173

22. Xylulokinase, EC 2.7.1.17
   ATP + D-xylulose → ADP + proton + D-xylulose 5-phosphate(2-)  (cytosol)
   Genes: g.24465.CDS.1171

Subsystem: Pentose phosphate pathway